AGORA2 Escherichia coli O26 H11 str CFSAN001629: Histidine metabolism
Organism: Escherichia coli O26 H11 str CFSAN001629
12 reactions and 9 genes.

- ATP + 5-Phospho-alpha-D-ribose 1-diphosphate => Diphosphate + 1-(5-Phosphoribosyl)-ATP in the cytosol. ATP phosphoribosyltransferase (EC 2.4.2.17), encoded by 1232150.3.4104_1.peg. MetaNetX MNXR68424.
- H2O + 1-(5-Phosphoribosyl)-ATP => H+ + Diphosphate + 1-(5-Phosphoribosyl)-AMP in the cytosol. phosphoribosyl-ATP pyrophosphatase (EC 3.6.1.31), encoded by 1232150.3.4097_5_4.peg. MetaNetX MNXR4426.
- H2O + 1-(5-Phosphoribosyl)-AMP => 1-(5-Phosphoribosyl)-5-[(5-phosphoribosylamino)methylideneamino]imidazole-4-carboxamide in the cytosol. phosphoribosyl-AMP cyclohydrolase (EC 3.5.4.19), encoded by 1232150.3.4097_5_4.peg. MetaNetX MNXR4424.
- 1-(5-Phosphoribosyl)-5-[(5-phosphoribosylamino)methylideneamino]imidazole-4-carboxamide <=> 5-[(5-phospho-1-deoxyribulos-1-ylamino)methylideneamino]-1-(5-phosphoribosyl)imidazole-4-carboxamide in the cytosol. 1-(5-phosphoribosyl)-5-[(5-phosphoribosylamino)methylideneamino)imidazole-4-carboxamide isomerase (EC 5.3.1.16), encoded by 1232150.3.4099_6.peg. MetaNetX MNXR4439.
- L-glutamine + 5-[(5-phospho-1-deoxyribulos-1-ylamino)methylideneamino]-1-(5-phosphoribosyl)imidazole-4-carboxamide => 5-Amino-1-(5-Phospho-D-ribosyl)imidazole-4-carboxamide + D-erythro-1-(Imidazol-4-yl)glycerol 3-phosphate + L-glutamate + H+ in the cytosol. Imidazole-glycerol-3-phosphate synthase (EC 2.4.2.-), encoded by 1232150.3.4100_7.peg. MetaNetX MNXR31741.
- D-erythro-1-(Imidazol-4-yl)glycerol 3-phosphate => H2O + 3-(Imidazol-4-yl)-2-oxopropyl phosphate in the cytosol. imidazoleglycerol-phosphate dehydratase (EC 4.2.1.19), encoded by 1232150.3.4101_11_8.peg. MetaNetX MNXR3090.
- 2-Oxoglutarate + L-Histidinol phosphate <=> L-glutamate + 3-(Imidazol-4-yl)-2-oxopropyl phosphate in the cytosol. Histidinol-phosphate aminotransferase (EC 2.6.1.9), encoded by 1232150.3.4102_9.peg. MetaNetX MNXR31722.
- H2O + L-Histidinol phosphate => L-Histidinol + phosphate in the cytosol. histidinol-phosphatase (EC 3.1.3.15), encoded by 1232150.3.4101_11_8.peg. MetaNetX MNXR2969.
- H2O + L-Histidinol + 2 NAD+ => 3 H+ + L-histidine + 2 NADH in the cytosol. histidinol dehydrogenase (EC 1.1.1.23), encoded by 1232150.3.4103_15.peg. MetaNetX MNXR2968.
- L-Histidinol + NAD+ <=> H+ + L-Histidinal + NADH in the cytosol. L-histidinol:NAD+ oxidoreductase, encoded by CFSAN001629_RS07485. MetaNetX MNXR58251.
- H2O + L-Histidinal + NAD+ => 2 H+ + L-histidine + NADH in the cytosol. L-histidinal:NAD+ oxidoreductase, encoded by CFSAN001629_RS07485. MetaNetX MNXR59227.
- H2O + Indole-3-acetamide => indole-3-acetate + Ammonium in the cytosol. iad[c] amidohydrolase (EC 3.5.1.4), encoded by CFSAN001629_RS06320. MetaNetX MNXR81679.

Genes: 1232150.3.4104_1.peg, 1232150.3.4103_15.peg, CFSAN001629_RS07485, 1232150.3.4101_11_8.peg, 1232150.3.4102_9.peg, 1232150.3.4100_7.peg, CFSAN001629_RS06320, 1232150.3.4097_5_4.peg, 1232150.3.4099_6.peg